Escherichia_coli_str__K-12_substr__MG1655_SEED_model (cdanielmachado/carveme_paper): Valine, leucine and isoleucine biosynthesis
Organism: Escherichia coli
11 reactions and 7 genes.
The model file names no subsystems; reactions are grouped by the subsystem or pathway that their identifiers have in BiGG, VMH, KEGG or MetaCyc, so a group may be only a fragment of its pathway.

1. (S)-2-Aceto-2-hydroxybutanoate:NADP+ oxidoreductase (isomerizing) (rxn03436_c0), EC 1.1.1.86, 5.4.99.3
   2-Aceto-2-hydroxybutanoate ⇌ (R)-3-Hydroxy-3-methyl-2-oxopentanoate  (cytosol_0)
   Genes: ilvC [b3774] or ilvC [b3774]

2. 2 3 Dihydroxy 3 methylpentanoate NADP plus oxidoreductase isomerizing (rxn03435_c0), EC 1.1.1.86
   NADP + 2,3-Dihydroxy-3-methylvalerate ⇌ NADPH + H+ + (R)-3-Hydroxy-3-methyl-2-oxopentanoate  (cytosol_0)
   Genes: ilvC [b3774] or ilvC [b3774]

3. L-Valine:pyruvate aminotransferase (rxn00904_c0), EC 2.6.1.66
   Pyruvate + L-Valine ⇌ L-Alanine + 3-Methyl-2-oxobutanoate  (cytosol_0)
   Genes: avtA [b3572]

4. acetyl CoA 3 methyl 2 oxobutanoate C acetyltransferase thioester hydrolysing carboxymethyl forming (rxn00902_c0), EC 2.3.3.13, 4.1.3.12
   H2O + Acetyl-CoA + 3-Methyl-2-oxobutanoate → CoA + H+ + 2-Isopropylmalate  (cytosol_0)
   Genes: leuA [b0074]

5. 2-Isopropylmalate hydro-lyase (rxn02789_c0), EC 4.2.1.33
   2-Isopropylmalate ⇌ H2O + 2-Isopropylmaleate  (cytosol_0)
   Genes: leuD [b0071] or leuC [b0072] or (leuC [b0072] and leuD [b0071])

6. 3-Isopropylmalate hydro-lyase (rxn02811_c0), EC 4.2.1.33
   3-Isopropylmalate ⇌ H2O + 2-Isopropylmaleate  (cytosol_0)
   Genes: leuD [b0071] or leuC [b0072] or (leuD [b0071] and leuC [b0072])

7. 3-Isopropylmalate:NAD+ oxidoreductase (rxn03062_c0), EC 1.1.1.85
   NAD + 3-Isopropylmalate ⇌ NADH + H+ + 2-isopropyl-3-oxosuccinate  (cytosol_0)
   Genes: leuB [b0073] or leuB [b0073]

8. 2-Oxo-4-methyl-3-carboxypentanoate decarboxylation (rxn01208_c0)
   H+ + 2-isopropyl-3-oxosuccinate → CO2 + 4MOP  (cytosol_0)
   Genes: leuB [b0073]

9. 2 3 Dihydroxy 3 methylpentanoate hydro lyase (rxn03437_c0), EC 4.2.1.9
   2,3-Dihydroxy-3-methylvalerate → H2O + 3MOP  (cytosol_0)
   Genes: ilvD [b3771]

10. 2R 3S 3 methylmalate NAD plus oxidoreductase (rxn00735_c0), EC 1.1.1.85
   NADH + CO2 + 2-Oxobutyrate ⇌ NAD + D-erythro-3-Methylmalate  (cytosol_0)
   Genes: leuB [b0073]

11. 2 3 Dihydroxy 3 methylbutanoate NADP plus oxidoreductase isomerizing (rxn03068_c0), EC 1.1.1.86
   NADP + 2,3-Dihydroxy-isovalerate ⇌ NADPH + H+ + 2-Oxo-3-hydroxyisovalerate  (cytosol_0)
   Genes: ilvC [b3774] or ilvC [b3774]